AGORA2 Streptococcus agalactiae FSL S3 586: Vitamin A metabolism
Organism: Streptococcus agalactiae FSL S3 586
4 reactions and 7 genes.

reaction | equation | compartment | EC | gene rule | PMID
RDH1: Retinol Dehydrogenase (All-Trans) | NAD+ + All-trans-Retinol <=> H+ + NADH + All-trans-Retinal | cytosol | 1.1.1.1, 1.1.1.105 | WP_001200715.1 or SAG0014_RS22500 or SAG0014_RS13740 or SAG0014_RS22495 | -
RETI1: Retinol Isomerase (11-Cis) | All-trans-Retinol <=> 11-cis-retinol | cytosol | 5.2.1.7 | tpiA [WP_000087883.1] | -
HMR_6671: Long-Chain-Alcohol O-Fatty-Acyltransferase | Palmitoyl-CoA (n-C16:0CoA) + 11-cis-retinol <=> 11-Cis-Retinyl-Palmitate + CoA | cytosol | 2.3.1.75, 2.3.1.76, 2.3.1.135 | SAG0014_RS14445 or WP_032459561.1 | -
RTNLAT: Acyl-CoA:retinol O-acyltransferase | Acyl coenzyme A + All-trans-Retinol <=> Retinyl Ester + CoA + H+ | cytosol | - | SAG0014_RS14445 or WP_032459561.1 | -